Path2Models BMID000000141738: One carbon pool by folate
Organism: Xanthomonas axonopodis pv. citri (strain 306)
27 reactions and 30 genes.
The model assigns no subsystems; reactions are grouped by the KEGG pathway of their KEGG reaction, so a group may be only a fragment of its pathway. Arrows are two-way because the pipeline did not curate directions.

1. 5,10-Methylenetetrahydrofolate:dUMP C-methyltransferase (MNXR5095_i), EC 2.1.1.45
   (6R)-5,10-methylenetetrahydrofolate + dUMP ⇌ dTMP + dihydrofolate(2-)  (intracellular)
   Genes: XAC0842 or MetaCyc_GH55_842_MONOMER

2. 5,6,7,8-tetrahydrofolate:NAD+ oxidoreductase (MNXR14705_i), EC 1.5.1.3
   H(+) + NADH(2-) + dihydrofolate(2-) ⇌ (6S)-5,6,7,8-tetrahydrofolate + NAD(+)  (intracellular)
   Genes: XAC0844

3. dihydrofolate:NAD+ oxidoreductase (MNXR14999_i), EC 1.5.1.3
   H(+) + NADH(2-) + folate ⇌ dihydrofolate(2-) + NAD(+)  (intracellular)
   Genes: XAC0844

4. 5,6,7,8-tetrahydrofolate:NADP+ oxidoreductase (MNXR1561_i), EC 1.5.1.3
   H(+) + dihydrofolate(2-) + NADPH ⇌ NADP(+) + (6S)-5,6,7,8-tetrahydrofolate  (intracellular)
   Genes: XAC0844 or MetaCyc_GH55_844_MONOMER

5. dihydrofolate:NADP+ oxidoreductase (MNXR2269_i), EC 1.5.1.3
   H(+) + NADPH + folate ⇌ dihydrofolate(2-) + NADP(+)  (intracellular)
   Genes: XAC0844

6. 5-methyltetrahydrofolate:NADP+ oxidoreductase (MNXR3645_i), EC 1.5.1.20, 1.7.99.5
   H(+) + (6R)-5,10-methylenetetrahydrofolate + NADPH ⇌ 5-methyltetrahydrofolate(2-) + NADP(+)  (intracellular)
   Genes: XAC0331 or XAC0791

7. 5-Methyltetrahydrofolate:L-homocysteine S-methyltransferase (MNXR3495_i), EC 2.1.1.13, 2.1.1.14
   L-methionine zwitterion + (6S)-5,6,7,8-tetrahydrofolate ⇌ homocysteine zwitterion + 5-methyltetrahydrofolate(2-)  (intracellular)
   Genes: XAC1559 or XAC1560 or XAC0336 or XAC1392 or MetaCyc_GH55_1559_MONOMER or MetaCyc_GH55_1560_MONOMER

8. 5-methyltetrahydrofolate:NAD+ oxidoreductase (MNXR3644_i), EC 1.5.1.20
   H(+) + NADH(2-) + (6R)-5,10-methylenetetrahydrofolate ⇌ 5-methyltetrahydrofolate(2-) + NAD(+)  (intracellular)
   Genes: XAC0331 or XAC0791 or MetaCyc_GH55_331_MONOMER or MetaCyc_GH55_791_MONOMER

9. 5-methyltetrahydrofolate:ferredoxin oxidoreductase (MNXR8683_i), EC 1.5.7.1
   2 H(+) + 2 reduced ferredoxin + (6R)-5,10-methylenetetrahydrofolate ⇌ 2 oxidized ferredoxin + 5-methyltetrahydrofolate(2-)  (intracellular)
   Genes: XAC0331 or XAC0791 or MetaCyc_GH55_331_MONOMER or MetaCyc_GH55_791_MONOMER

10. Trimethylsulfonium:tetrahydrofolate N-methyltransferase (MNXR15078_i), EC 2.1.1.19
   H(+) + 5-methyltetrahydrofolate(2-) + dimethyl sulfide ⇌ trimethylsulfonium + (6S)-5,6,7,8-tetrahydrofolate  (intracellular)

11. 10-Formyltetrahydrofolate:5'-phosphoribosylglycinamide formyltransferase (MNXR2551_i), EC 2.1.2.2
   H(+) + N(2)-formyl-N(1)-(5-phospho-D-ribosyl)glycinamide(2-) + (6S)-5,6,7,8-tetrahydrofolate ⇌ 10-formyltetrahydrofolate(2-) + N(1)-(5-phospho-D-ribosyl)glycinamide(1-)  (intracellular)
   Genes: XAC1237 or XAC2961 or XAC0513 or MetaCyc_GH55_2961_MONOMER

12. 10-Formyltetrahydrofolate:5'-phosphoribosyl-5-amino-4-imidazolecarboxamide formyltransferase (MNXR588_i), EC 2.1.2.3
   10-formyltetrahydrofolate(2-) + 5-amino-1-(5-phospho-D-ribosyl)imidazole-4-carboxamide(2-) ⇌ 5-formamido-1-(5-phospho-D-ribosyl)imidazole-4-carboxamide(2-) + (6S)-5,6,7,8-tetrahydrofolate  (intracellular)
   Genes: XAC0513 or XAC1237 or XAC2961 or MetaCyc_GH55_513_MONOMER

13. 5,10-Methylenetetrahydrofolate:glycine hydroxymethyltransferase (MNXR2619_i), EC 2.1.2.1
   (6R)-5,10-methylenetetrahydrofolate + H2O + glycine ⇌ L-serine + (6S)-5,6,7,8-tetrahydrofolate  (intracellular)
   Genes: XAC0743 or XAC3061 or MetaCyc_GH55_477_MONOMER or MetaCyc_GH55_743_MONOMER

14. S-aminomethyldihydrolipoylprotein:(6S)-tetrahydrofolate aminomethyltransferase (ammonia-forming) (MNXR55550_i), EC 2.1.2.10
   NH4(+) + dihydrolipoylprotein + (6R)-5,10-methylenetetrahydrofolate ⇌ (6S)-5,6,7,8-tetrahydrofolate + S(8)-aminomethyldihydrolipoylprotein  (intracellular)
   Genes: XAC3061 or XAC0743

15. 10-Formyltetrahydrofolate amidohydrolase (MNXR2317_i), EC 3.5.1.10
   H2O + 10-formyltetrahydrofolate(2-) ⇌ H(+) + formate + (6S)-5,6,7,8-tetrahydrofolate  (intracellular)
   Genes: XAC0324 or MetaCyc_GH55_324_MONOMER

16. Formate:tetrahydrofolate ligase (ADP-forming) (MNXR2319_i), EC 3.5.4.9, 6.3.4.3
   ATP + formate + (6S)-5,6,7,8-tetrahydrofolate ⇌ 10-formyltetrahydrofolate(2-) + ADP + phosphate  (intracellular)
   Genes: XAC0513 or XAC1237 or XAC2961 or MetaCyc_GH55_2289_MONOMER

17. 5,10-Methenyltetrahydrofolate 5-hydrolase (decyclizing) (MNXR3641_i), EC 3.5.4.9, 6.3.4.3
   H2O + (6R)-5,10-methenyltetrahydrofolate ⇌ H(+) + 10-formyltetrahydrofolate(2-)  (intracellular)
   Genes: XAC2289 or MetaCyc_GH55_2289_MONOMER

18. 10-Formyltetrahydrofolate:L-methionyl-tRNA N-formyltransferase (MNXR55425_i), EC 2.1.2.9
   (6S)-5,6,7,8-tetrahydrofolate + N-formylmethionyl-tRNA(fMet) ⇌ 10-formyltetrahydrofolate(2-) + Met-tRNA(Met)  (intracellular)
   Genes: XAC3800

19. R04326 (MNXR15637_i), EC 2.1.2.2
   H2O + N(1)-(5-phospho-D-ribosyl)glycinamide(1-) + (6R)-5,10-methenyltetrahydrofolate ⇌ 2 H(+) + N(2)-formyl-N(1)-(5-phospho-D-ribosyl)glycinamide(2-) + (6S)-5,6,7,8-tetrahydrofolate  (intracellular)
   Genes: XAC1237 or XAC2961

20. 5,6,7,8-tetrahydrofolate:NAD+ oxidoreductase (MNXR14706_i), EC 1.5.1.3
   2 H(+) + 2 NADH(2-) + folate ⇌ (6S)-5,6,7,8-tetrahydrofolate + 2 NAD(+)  (intracellular)
   Genes: XAC0844

21. 5,10-methylenetetrahydrofolate:NAD+ oxidoreductase (MNXR3643_i), EC 1.5.1.15, 1.5.1.5
   (6R)-5,10-methylenetetrahydrofolate + NAD(+) ⇌ NADH(2-) + (6R)-5,10-methenyltetrahydrofolate  (intracellular)
   Genes: XAC2289 or MetaCyc_GH55_2289_MONOMER

22. 5,10-methylenetetrahydrofolate:NADP+ oxidoreductase (MNXR3642_i), EC 1.5.1.5
   (6R)-5,10-methylenetetrahydrofolate + NADP(+) ⇌ (6R)-5,10-methenyltetrahydrofolate + NADPH  (intracellular)
   Genes: XAC2289 or MetaCyc_GH55_2289_MONOMER

23. 5-Formyltetrahydrofolate cyclo-ligase (ADP-forming) (MNXR55443_i), EC 6.3.3.2
   H(+) + ATP + 5-Formyltetrahydrofolate ⇌ H(+) + (6R)-5,10-methenyltetrahydrofolate + ADP + phosphate  (intracellular)
   Genes: XAC3409

24. S-Aminomethyldihydrolipoylprotein:(6S)-tetrahydrofolate aminomethyltransferase (ammonia-forming) (MNXR55428_i), EC 2.1.2.10
   H2O + (6R)-5,10-methenyltetrahydrofolate ⇌ H(+) + 5-Formyltetrahydrofolate  (intracellular)
   Genes: XAC3061

25. 5,6,7,8-tetrahydrofolate:NADP+ oxidoreductase (MNXR14707_i), EC 1.5.1.3
   2 H(+) + 2 NADPH + folate ⇌ 2 NADP(+) + (6S)-5,6,7,8-tetrahydrofolate  (intracellular)
   Genes: XAC0844

26. 5-Formiminotetrahydrofolate:L-glutamate N-formiminotransferase (MNXR32839_i), EC 2.1.2.5, 4.3.1.4
   L-glutamate + 5-formimidoyltetrahydrofolate(2-) ⇌ N-formimidoyl-L-glutamate(1-) + (6S)-5,6,7,8-tetrahydrofolate  (intracellular)
   Genes: XAC1636

27. 5,10-Methylenetetrahydrofolate:D-alanine 2-hydroxymethyltransferase (MNXR14750_i), EC 2.1.2.7
   D-alanine zwitterion + (6R)-5,10-methylenetetrahydrofolate + H2O ⇌ 2-methylserine zwitterion + (6S)-5,6,7,8-tetrahydrofolate  (intracellular)
   Genes: XAC0743 or XAC3061

Genes: XAC1237, XAC2961, XAC0513, MetaCyc_GH55_2961_MONOMER, MetaCyc_GH55_513_MONOMER, XAC0842, MetaCyc_GH55_842_MONOMER, XAC0743, XAC3061, MetaCyc_GH55_477_MONOMER, MetaCyc_GH55_743_MONOMER, XAC1559, XAC1560, XAC0336, XAC1392, MetaCyc_GH55_1559_MONOMER, MetaCyc_GH55_1560_MONOMER, XAC0324, MetaCyc_GH55_324_MONOMER, XAC0844, MetaCyc_GH55_844_MONOMER, XAC0331, XAC0791, MetaCyc_GH55_331_MONOMER, MetaCyc_GH55_791_MONOMER, XAC2289, MetaCyc_GH55_2289_MONOMER, XAC3409, XAC3800, XAC1636